One subsystem of Lactobacillus taiwanensis strain 601a (Tjmoutinho/Lactobacillus), a genome-scale metabolic model of Lactobacillus taiwanensis: 6 reactions and 4 genes.
The model file names no subsystems; reactions are grouped by the subsystem or pathway that their identifiers have in BiGG, VMH, KEGG or MetaCyc, so a group may be only a fragment of its pathway.

reaction | equation | compartment | EC | gene rule | PMID
L-glutamate 5-semialdehyde dehydratase (spontaneous) | L-Glutamate5-semialdehyde => H2O + H+ + 1-Pyrroline-5-carboxylate | cytosol | - | - | -
gamma-glutamyl-gamma aminobutyric acid dehydrogenase | H2O + NADP + gamma-glutamyl-gamma-butyraldehyde => NADPH + 2 H+ + gamma-Glutamyl-GABA | cytosol | 1.2.1.- | 508451_._10_._peg_._879 | -
N2-Acetyl-L-ornithine amidohydrolase | H2O + N-Acetylornithine <=> Acetate + Ornithine | cytosol | 3.5.1.14, 3.5.1.16 | 508451_._10_._peg_._133 | -
L-ornithine carboxy-lyase (putrescine-forming) | Ornithine + H+ => CO2 + Putrescine | cytosol | 4.1.1.17 | 508451_._10_._peg_._1900 or 508451_._10_._peg_._873 | -
4-aminobutanal:NAD+ 1-oxidoreductase | H2O + NAD + 4-Aminobutanal => NADH + 2 H+ + GABA | cytosol | 1.2.1.-, 1.2.1.19, 1.2.1.3 | 508451_._10_._peg_._879 | -
rxn05126 | H2O + NAD + gamma-glutamyl-gamma-butyraldehyde => NADH + 2 H+ + gamma-Glutamyl-GABA | cytosol | 1.2.1.- | 508451_._10_._peg_._879 | -

Genes: 508451_._10_._peg_._1900, 508451_._10_._peg_._873, 508451_._10_._peg_._879, 508451_._10_._peg_._133

Subsystem: Arginine and proline metabolism